ecModel (SysBioChalmers/EnzymeConstrained_humanModels): Fatty acid elongation (even-chain)
Organism: Homo sapiens
90 reactions and 15 genes.

reaction | equation | compartment | EC | gene rule | PMID
arm_HMR_2190: (arm) | H+ + malonyl-CoA + palmitoyl-CoA => pmet_HMR_2190 | cytosol | - | ELOVL5 or ELOVL1 or ELOVL4 or ELOVL3 or ELOVL7 or ELOVL6 or ELOVL2 | -
HMR_2190No1: (No1) | 0.00010288 prot_Q9NYP7 [extracellular] + pmet_HMR_2190 [cytosol] => 3-oxooctadecanoyl-CoA [cytosol] + CO2 [cytosol] + CoA [cytosol] | several | - | ELOVL5 | -
HMR_2191No1: (No1) | 3-oxooctadecanoyl-CoA [cytosol] + H+ [cytosol] + NADPH [cytosol] + 4.7893e-05 prot_Q53GQ0 [extracellular] => 3-hydroxyoctadecanoyl-CoA [cytosol] + NADP+ [cytosol] | several | - | HSD17B12 | -
arm_HMR_2193: (arm) | 3-hydroxyoctadecanoyl-CoA => pmet_HMR_2193 | cytosol | - | HACD3 or HIGD2A or HACD1 or HACD4 or HACD2 | -
HMR_2193No1: (No1) | 6.6138e-11 prot_Q9P035 [extracellular] + pmet_HMR_2193 [cytosol] => (2E)-octadecenoyl-CoA [cytosol] + H2O [cytosol] | several | - | HACD3 | -
arm_HMR_2194: (arm) | (2E)-octadecenoyl-CoA + H+ + NADPH => pmet_HMR_2194 | cytosol | - | TECR or TECRL | -
HMR_2194No1: (No1) | 0.0016244 prot_Q9NZ01 [extracellular] + pmet_HMR_2194 [cytosol] => NADP+ [cytosol] + stearoyl-CoA [cytosol] | several | - | TECR | -
arm_HMR_2201: (arm) | H+ + malonyl-CoA + stearoyl-CoA => pmet_HMR_2201 | cytosol | - | ELOVL5 or ELOVL1 or ELOVL4 or ELOVL3 or ELOVL7 or ELOVL6 or ELOVL2 | -
HMR_2201No1: (No1) | 0.00010288 prot_Q9NYP7 [extracellular] + pmet_HMR_2201 [cytosol] => 3-oxoeicosanoyl-CoA [cytosol] + CO2 [cytosol] + CoA [cytosol] | several | - | ELOVL5 | -
HMR_2202No1: (No1) | 3-oxoeicosanoyl-CoA [cytosol] + H+ [cytosol] + NADPH [cytosol] + 4.7893e-05 prot_Q53GQ0 [extracellular] => 3-hydroxyeicosanoyl-CoA [cytosol] + NADP+ [cytosol] | several | - | HSD17B12 | -
arm_HMR_2203: (arm) | 3-hydroxyeicosanoyl-CoA => pmet_HMR_2203 | cytosol | - | HACD3 or HIGD2A or HACD1 or HACD4 or HACD2 | -
HMR_2203No1: (No1) | 6.6138e-11 prot_Q9P035 [extracellular] + pmet_HMR_2203 [cytosol] => (2E)-eicosenoyl-CoA [cytosol] + H2O [cytosol] | several | - | HACD3 | -
arm_HMR_2204: (arm) | (2E)-eicosenoyl-CoA + H+ + NADPH => pmet_HMR_2204 | cytosol | - | TECR or TECRL | -
HMR_2204No1: (No1) | 0.0016244 prot_Q9NZ01 [extracellular] + pmet_HMR_2204 [cytosol] => eicosanoyl-CoA [cytosol] + NADP+ [cytosol] | several | - | TECR | -
arm_HMR_2205: (arm) | eicosanoyl-CoA + H+ + malonyl-CoA => pmet_HMR_2205 | cytosol | - | ELOVL5 or ELOVL1 or ELOVL4 or ELOVL3 or ELOVL7 or ELOVL6 or ELOVL2 | -
HMR_2205No1: (No1) | 0.00010288 prot_Q9NYP7 [extracellular] + pmet_HMR_2205 [cytosol] => 3-oxodocosanoyl-CoA [cytosol] + CO2 [cytosol] + CoA [cytosol] | several | - | ELOVL5 | -
HMR_2208No1: (No1) | 3-oxodocosanoyl-CoA [cytosol] + H+ [cytosol] + NADPH [cytosol] + 4.7893e-05 prot_Q53GQ0 [extracellular] => 3-hydroxydocosanoyl-CoA [cytosol] + NADP+ [cytosol] | several | - | HSD17B12 | -
arm_HMR_2209: (arm) | 3-hydroxydocosanoyl-CoA => pmet_HMR_2209 | cytosol | - | HACD3 or HIGD2A or HACD1 or HACD4 or HACD2 | -
HMR_2209No1: (No1) | 6.6138e-11 prot_Q9P035 [extracellular] + pmet_HMR_2209 [cytosol] => (2E)-docosenoyl-CoA [cytosol] + H2O [cytosol] | several | - | HACD3 | -
arm_HMR_2210: (arm) | (2E)-docosenoyl-CoA + H+ + NADPH => pmet_HMR_2210 | cytosol | - | TECR or TECRL | -
HMR_2210No1: (No1) | 0.0016244 prot_Q9NZ01 [extracellular] + pmet_HMR_2210 [cytosol] => docosanoyl-CoA [cytosol] + NADP+ [cytosol] | several | - | TECR | -
arm_HMR_2211: (arm) | docosanoyl-CoA + H+ + malonyl-CoA => pmet_HMR_2211 | cytosol | - | ELOVL5 or ELOVL1 or ELOVL4 or ELOVL3 or ELOVL7 or ELOVL6 or ELOVL2 | -
HMR_2211No1: (No1) | 0.00010288 prot_Q9NYP7 [extracellular] + pmet_HMR_2211 [cytosol] => 3-oxotetracosanoyl-CoA [cytosol] + CO2 [cytosol] + CoA [cytosol] | several | - | ELOVL5 | -
HMR_2212No1: (No1) | 3-oxotetracosanoyl-CoA [cytosol] + H+ [cytosol] + NADPH [cytosol] + 4.7893e-05 prot_Q53GQ0 [extracellular] => 3-hydroxytetracosanoyl-CoA [cytosol] + NADP+ [cytosol] | several | - | HSD17B12 | -
arm_HMR_2213: (arm) | 3-hydroxytetracosanoyl-CoA => pmet_HMR_2213 | cytosol | - | HACD3 or HIGD2A or HACD1 or HACD4 or HACD2 | -
HMR_2213No1: (No1) | 6.6138e-11 prot_Q9P035 [extracellular] + pmet_HMR_2213 [cytosol] => (2E)-tetracosenoyl-CoA [cytosol] + H2O [cytosol] | several | - | HACD3 | -
arm_HMR_2214: (arm) | (2E)-tetracosenoyl-CoA + H+ + NADPH => pmet_HMR_2214 | cytosol | - | TECR or TECRL | -
HMR_2214No1: (No1) | 0.0016244 prot_Q9NZ01 [extracellular] + pmet_HMR_2214 [cytosol] => NADP+ [cytosol] + tetracosanoyl-CoA [cytosol] | several | - | TECR | -
arm_HMR_2215: (arm) | H+ + malonyl-CoA + tetracosanoyl-CoA => pmet_HMR_2215 | cytosol | - | ELOVL5 or ELOVL1 or ELOVL4 or ELOVL3 or ELOVL7 or ELOVL6 or ELOVL2 | -
HMR_2215No1: (No1) | 0.00010288 prot_Q9NYP7 [extracellular] + pmet_HMR_2215 [cytosol] => 3-oxohexacosanoyl-CoA [cytosol] + CO2 [cytosol] + CoA [cytosol] | several | - | ELOVL5 | -
HMR_2217No1: (No1) | 3-oxohexacosanoyl-CoA [cytosol] + H+ [cytosol] + NADPH [cytosol] + 4.7893e-05 prot_Q53GQ0 [extracellular] => 3-hydroxyhexacosanoyl-CoA [cytosol] + NADP+ [cytosol] | several | - | HSD17B12 | -
arm_HMR_2218: (arm) | 3-hydroxyhexacosanoyl-CoA => pmet_HMR_2218 | cytosol | - | HACD3 or HIGD2A or HACD1 or HACD4 or HACD2 | -
HMR_2218No1: (No1) | 6.6138e-11 prot_Q9P035 [extracellular] + pmet_HMR_2218 [cytosol] => (2E)-hexacosenoyl-CoA [cytosol] + H2O [cytosol] | several | - | HACD3 | -
arm_HMR_2219: (arm) | (2E)-hexacosenoyl-CoA + H+ + NADPH => pmet_HMR_2219 | cytosol | - | TECR or TECRL | -
HMR_2219No1: (No1) | 0.0016244 prot_Q9NZ01 [extracellular] + pmet_HMR_2219 [cytosol] => hexacosanoyl-CoA [cytosol] + NADP+ [cytosol] | several | - | TECR | -
HMR_2219No2: (No2) | 0.0016244 prot_Q5HYJ1 [extracellular] + pmet_HMR_2219 [cytosol] => hexacosanoyl-CoA [cytosol] + NADP+ [cytosol] | several | - | TECRL | -
HMR_2218No2: (No2) | 6.6138e-11 prot_Q9BW72 [extracellular] + pmet_HMR_2218 [cytosol] => (2E)-hexacosenoyl-CoA [cytosol] + H2O [cytosol] | several | - | HIGD2A | -
HMR_2218No3: (No3) | 6.6138e-11 prot_B0YJ81 [extracellular] + pmet_HMR_2218 [cytosol] => (2E)-hexacosenoyl-CoA [cytosol] + H2O [cytosol] | several | - | HACD1 | -
HMR_2218No4: (No4) | 6.6138e-11 prot_Q5VWC8 [extracellular] + pmet_HMR_2218 [cytosol] => (2E)-hexacosenoyl-CoA [cytosol] + H2O [cytosol] | several | - | HACD4 | -
HMR_2218No5: (No5) | 6.6138e-11 prot_Q6Y1H2 [extracellular] + pmet_HMR_2218 [cytosol] => (2E)-hexacosenoyl-CoA [cytosol] + H2O [cytosol] | several | - | HACD2 | -
HMR_2215No2: (No2) | 0.00010288 prot_Q9BW60 [extracellular] + pmet_HMR_2215 [cytosol] => 3-oxohexacosanoyl-CoA [cytosol] + CO2 [cytosol] + CoA [cytosol] | several | - | ELOVL1 | -
HMR_2215No3: (No3) | 0.00010288 prot_Q9GZR5 [extracellular] + pmet_HMR_2215 [cytosol] => 3-oxohexacosanoyl-CoA [cytosol] + CO2 [cytosol] + CoA [cytosol] | several | - | ELOVL4 | -
HMR_2215No4: (No4) | 0.00010288 prot_Q9HB03 [extracellular] + pmet_HMR_2215 [cytosol] => 3-oxohexacosanoyl-CoA [cytosol] + CO2 [cytosol] + CoA [cytosol] | several | - | ELOVL3 | -
HMR_2215No5: (No5) | 0.00010288 prot_A1L3X0 [extracellular] + pmet_HMR_2215 [cytosol] => 3-oxohexacosanoyl-CoA [cytosol] + CO2 [cytosol] + CoA [cytosol] | several | - | ELOVL7 | -
HMR_2215No6: (No6) | 0.00010288 prot_Q9H5J4 [extracellular] + pmet_HMR_2215 [cytosol] => 3-oxohexacosanoyl-CoA [cytosol] + CO2 [cytosol] + CoA [cytosol] | several | - | ELOVL6 | -
HMR_2215No7: (No7) | 0.00010288 prot_Q9NXB9 [extracellular] + pmet_HMR_2215 [cytosol] => 3-oxohexacosanoyl-CoA [cytosol] + CO2 [cytosol] + CoA [cytosol] | several | - | ELOVL2 | -
HMR_2214No2: (No2) | 0.0016244 prot_Q5HYJ1 [extracellular] + pmet_HMR_2214 [cytosol] => NADP+ [cytosol] + tetracosanoyl-CoA [cytosol] | several | - | TECRL | -
HMR_2213No2: (No2) | 6.6138e-11 prot_Q9BW72 [extracellular] + pmet_HMR_2213 [cytosol] => (2E)-tetracosenoyl-CoA [cytosol] + H2O [cytosol] | several | - | HIGD2A | -
HMR_2213No3: (No3) | 6.6138e-11 prot_B0YJ81 [extracellular] + pmet_HMR_2213 [cytosol] => (2E)-tetracosenoyl-CoA [cytosol] + H2O [cytosol] | several | - | HACD1 | -
HMR_2213No4: (No4) | 6.6138e-11 prot_Q5VWC8 [extracellular] + pmet_HMR_2213 [cytosol] => (2E)-tetracosenoyl-CoA [cytosol] + H2O [cytosol] | several | - | HACD4 | -
HMR_2213No5: (No5) | 6.6138e-11 prot_Q6Y1H2 [extracellular] + pmet_HMR_2213 [cytosol] => (2E)-tetracosenoyl-CoA [cytosol] + H2O [cytosol] | several | - | HACD2 | -
HMR_2211No2: (No2) | 0.00010288 prot_Q9BW60 [extracellular] + pmet_HMR_2211 [cytosol] => 3-oxotetracosanoyl-CoA [cytosol] + CO2 [cytosol] + CoA [cytosol] | several | - | ELOVL1 | -
HMR_2211No3: (No3) | 0.00010288 prot_Q9GZR5 [extracellular] + pmet_HMR_2211 [cytosol] => 3-oxotetracosanoyl-CoA [cytosol] + CO2 [cytosol] + CoA [cytosol] | several | - | ELOVL4 | -
HMR_2211No4: (No4) | 0.00010288 prot_Q9HB03 [extracellular] + pmet_HMR_2211 [cytosol] => 3-oxotetracosanoyl-CoA [cytosol] + CO2 [cytosol] + CoA [cytosol] | several | - | ELOVL3 | -
HMR_2211No5: (No5) | 0.00010288 prot_A1L3X0 [extracellular] + pmet_HMR_2211 [cytosol] => 3-oxotetracosanoyl-CoA [cytosol] + CO2 [cytosol] + CoA [cytosol] | several | - | ELOVL7 | -
HMR_2211No6: (No6) | 0.00010288 prot_Q9H5J4 [extracellular] + pmet_HMR_2211 [cytosol] => 3-oxotetracosanoyl-CoA [cytosol] + CO2 [cytosol] + CoA [cytosol] | several | - | ELOVL6 | -
HMR_2211No7: (No7) | 0.00010288 prot_Q9NXB9 [extracellular] + pmet_HMR_2211 [cytosol] => 3-oxotetracosanoyl-CoA [cytosol] + CO2 [cytosol] + CoA [cytosol] | several | - | ELOVL2 | -
HMR_2210No2: (No2) | 0.0016244 prot_Q5HYJ1 [extracellular] + pmet_HMR_2210 [cytosol] => docosanoyl-CoA [cytosol] + NADP+ [cytosol] | several | - | TECRL | -
HMR_2209No2: (No2) | 6.6138e-11 prot_Q9BW72 [extracellular] + pmet_HMR_2209 [cytosol] => (2E)-docosenoyl-CoA [cytosol] + H2O [cytosol] | several | - | HIGD2A | -
HMR_2209No3: (No3) | 6.6138e-11 prot_B0YJ81 [extracellular] + pmet_HMR_2209 [cytosol] => (2E)-docosenoyl-CoA [cytosol] + H2O [cytosol] | several | - | HACD1 | -
HMR_2209No4: (No4) | 6.6138e-11 prot_Q5VWC8 [extracellular] + pmet_HMR_2209 [cytosol] => (2E)-docosenoyl-CoA [cytosol] + H2O [cytosol] | several | - | HACD4 | -
HMR_2209No5: (No5) | 6.6138e-11 prot_Q6Y1H2 [extracellular] + pmet_HMR_2209 [cytosol] => (2E)-docosenoyl-CoA [cytosol] + H2O [cytosol] | several | - | HACD2 | -
HMR_2205No2: (No2) | 0.00010288 prot_Q9BW60 [extracellular] + pmet_HMR_2205 [cytosol] => 3-oxodocosanoyl-CoA [cytosol] + CO2 [cytosol] + CoA [cytosol] | several | - | ELOVL1 | -
HMR_2205No3: (No3) | 0.00010288 prot_Q9GZR5 [extracellular] + pmet_HMR_2205 [cytosol] => 3-oxodocosanoyl-CoA [cytosol] + CO2 [cytosol] + CoA [cytosol] | several | - | ELOVL4 | -
HMR_2205No4: (No4) | 0.00010288 prot_Q9HB03 [extracellular] + pmet_HMR_2205 [cytosol] => 3-oxodocosanoyl-CoA [cytosol] + CO2 [cytosol] + CoA [cytosol] | several | - | ELOVL3 | -
HMR_2205No5: (No5) | 0.00010288 prot_A1L3X0 [extracellular] + pmet_HMR_2205 [cytosol] => 3-oxodocosanoyl-CoA [cytosol] + CO2 [cytosol] + CoA [cytosol] | several | - | ELOVL7 | -
HMR_2205No6: (No6) | 0.00010288 prot_Q9H5J4 [extracellular] + pmet_HMR_2205 [cytosol] => 3-oxodocosanoyl-CoA [cytosol] + CO2 [cytosol] + CoA [cytosol] | several | - | ELOVL6 | -
HMR_2205No7: (No7) | 0.00010288 prot_Q9NXB9 [extracellular] + pmet_HMR_2205 [cytosol] => 3-oxodocosanoyl-CoA [cytosol] + CO2 [cytosol] + CoA [cytosol] | several | - | ELOVL2 | -
HMR_2204No2: (No2) | 0.0016244 prot_Q5HYJ1 [extracellular] + pmet_HMR_2204 [cytosol] => eicosanoyl-CoA [cytosol] + NADP+ [cytosol] | several | - | TECRL | -
HMR_2203No2: (No2) | 6.6138e-11 prot_Q9BW72 [extracellular] + pmet_HMR_2203 [cytosol] => (2E)-eicosenoyl-CoA [cytosol] + H2O [cytosol] | several | - | HIGD2A | -
HMR_2203No3: (No3) | 6.6138e-11 prot_B0YJ81 [extracellular] + pmet_HMR_2203 [cytosol] => (2E)-eicosenoyl-CoA [cytosol] + H2O [cytosol] | several | - | HACD1 | -
HMR_2203No4: (No4) | 6.6138e-11 prot_Q5VWC8 [extracellular] + pmet_HMR_2203 [cytosol] => (2E)-eicosenoyl-CoA [cytosol] + H2O [cytosol] | several | - | HACD4 | -
HMR_2203No5: (No5) | 6.6138e-11 prot_Q6Y1H2 [extracellular] + pmet_HMR_2203 [cytosol] => (2E)-eicosenoyl-CoA [cytosol] + H2O [cytosol] | several | - | HACD2 | -
HMR_2201No2: (No2) | 0.00010288 prot_Q9BW60 [extracellular] + pmet_HMR_2201 [cytosol] => 3-oxoeicosanoyl-CoA [cytosol] + CO2 [cytosol] + CoA [cytosol] | several | - | ELOVL1 | -
HMR_2201No3: (No3) | 0.00010288 prot_Q9GZR5 [extracellular] + pmet_HMR_2201 [cytosol] => 3-oxoeicosanoyl-CoA [cytosol] + CO2 [cytosol] + CoA [cytosol] | several | - | ELOVL4 | -
HMR_2201No4: (No4) | 0.00010288 prot_Q9HB03 [extracellular] + pmet_HMR_2201 [cytosol] => 3-oxoeicosanoyl-CoA [cytosol] + CO2 [cytosol] + CoA [cytosol] | several | - | ELOVL3 | -
HMR_2201No5: (No5) | 0.00010288 prot_A1L3X0 [extracellular] + pmet_HMR_2201 [cytosol] => 3-oxoeicosanoyl-CoA [cytosol] + CO2 [cytosol] + CoA [cytosol] | several | - | ELOVL7 | -
HMR_2201No6: (No6) | 0.00010288 prot_Q9H5J4 [extracellular] + pmet_HMR_2201 [cytosol] => 3-oxoeicosanoyl-CoA [cytosol] + CO2 [cytosol] + CoA [cytosol] | several | - | ELOVL6 | -
HMR_2201No7: (No7) | 0.00010288 prot_Q9NXB9 [extracellular] + pmet_HMR_2201 [cytosol] => 3-oxoeicosanoyl-CoA [cytosol] + CO2 [cytosol] + CoA [cytosol] | several | - | ELOVL2 | -
HMR_2194No2: (No2) | 0.0016244 prot_Q5HYJ1 [extracellular] + pmet_HMR_2194 [cytosol] => NADP+ [cytosol] + stearoyl-CoA [cytosol] | several | - | TECRL | -
HMR_2193No2: (No2) | 6.6138e-11 prot_Q9BW72 [extracellular] + pmet_HMR_2193 [cytosol] => (2E)-octadecenoyl-CoA [cytosol] + H2O [cytosol] | several | - | HIGD2A | -
HMR_2193No3: (No3) | 6.6138e-11 prot_B0YJ81 [extracellular] + pmet_HMR_2193 [cytosol] => (2E)-octadecenoyl-CoA [cytosol] + H2O [cytosol] | several | - | HACD1 | -
HMR_2193No4: (No4) | 6.6138e-11 prot_Q5VWC8 [extracellular] + pmet_HMR_2193 [cytosol] => (2E)-octadecenoyl-CoA [cytosol] + H2O [cytosol] | several | - | HACD4 | -
HMR_2193No5: (No5) | 6.6138e-11 prot_Q6Y1H2 [extracellular] + pmet_HMR_2193 [cytosol] => (2E)-octadecenoyl-CoA [cytosol] + H2O [cytosol] | several | - | HACD2 | -
HMR_2190No2: (No2) | 0.00010288 prot_Q9BW60 [extracellular] + pmet_HMR_2190 [cytosol] => 3-oxooctadecanoyl-CoA [cytosol] + CO2 [cytosol] + CoA [cytosol] | several | - | ELOVL1 | -
HMR_2190No3: (No3) | 0.00010288 prot_Q9GZR5 [extracellular] + pmet_HMR_2190 [cytosol] => 3-oxooctadecanoyl-CoA [cytosol] + CO2 [cytosol] + CoA [cytosol] | several | - | ELOVL4 | -
HMR_2190No4: (No4) | 0.00010288 prot_Q9HB03 [extracellular] + pmet_HMR_2190 [cytosol] => 3-oxooctadecanoyl-CoA [cytosol] + CO2 [cytosol] + CoA [cytosol] | several | - | ELOVL3 | -
HMR_2190No5: (No5) | 0.00010288 prot_A1L3X0 [extracellular] + pmet_HMR_2190 [cytosol] => 3-oxooctadecanoyl-CoA [cytosol] + CO2 [cytosol] + CoA [cytosol] | several | - | ELOVL7 | -
HMR_2190No6: (No6) | 0.00010288 prot_Q9H5J4 [extracellular] + pmet_HMR_2190 [cytosol] => 3-oxooctadecanoyl-CoA [cytosol] + CO2 [cytosol] + CoA [cytosol] | several | - | ELOVL6 | -
HMR_2190No7: (No7) | 0.00010288 prot_Q9NXB9 [extracellular] + pmet_HMR_2190 [cytosol] => 3-oxooctadecanoyl-CoA [cytosol] + CO2 [cytosol] + CoA [cytosol] | several | - | ELOVL2 | -

Genes: ELOVL5, ELOVL1, ELOVL4, ELOVL3, ELOVL7, ELOVL6, ELOVL2, HSD17B12, HACD3, HIGD2A, HACD1, HACD4, HACD2, TECR, TECRL